Achromobacter xylosoxidans GCA_001298795.1 (cristalzucsd/Achromobacter_xylosoxidans): Valine, leucine, and isoleucine metabolism
Organism: Achromobacter xylosoxidans
16 reactions and 21 genes.
The model file names no subsystems; reactions are grouped by the subsystem or pathway that their identifiers have in BiGG, VMH, KEGG or MetaCyc, so a group may be only a fragment of its pathway.

- NAD+ + 3-Carboxy-2-hydroxy-4-methylpentanoate → H+ + NADH + 3-Carboxy-4-methyl-2-oxopentanoate in the cytoplasm. 3-isopropylmalate dehydrogenase (EC 1.1.1.85), encoded by G_CUJ39604__46__1 or G_CUJ73219__46__1. Rhea 10894, 10893; KEGG R04426; MetaNetX MNXR100878.
- H+ + 3-Carboxy-4-methyl-2-oxopentanoate → 4-Methyl-2-oxopentanoate + CO2 in the cytoplasm. 2-Oxo-4-methyl-3-carboxypentanoate decarboxylation (EC 1.1.1.85), encoded by G_CUJ39604__46__1. Rhea 25078, 25080; KEGG R01652; MetaNetX MNXR102180.
- 4-Methyl-2-oxopentanoate + L-Glutamate ⇌ 2-Oxoglutarate + L-Leucine in the cytoplasm. Leucine transaminase (EC 2.6.1.42, 2.6.1.6, 2.6.1.67), encoded by G_CUJ59505__46__1 or G_CUJ23975__46__1. Rhea 18323, 18324; KEGG R01090; MetaNetX MNXR96229.
- 2-Oxoglutarate + L-Isoleucine ⇌ L-Glutamate + (S)-3-Methyl-2-oxopentanoate in the cytoplasm. Isoleucine transaminase (EC 2.6.1.42), encoded by G_CUJ59505__46__1 or G_CUJ23975__46__1. Rhea 24803, 24802; KEGG R02199; MetaNetX MNXR96228.
- 2-Oxoglutarate + L-Valine ⇌ L-Glutamate + 3-Methyl-2-oxobutanoate in the cytoplasm. Valine transaminase (EC 2.6.1.42, 2.6.1.6), encoded by G_CUJ63823__46__1 or G_CUJ59505__46__1 or G_CUJ59505__46__1. Rhea 24813, 24816; KEGG R01214; MetaNetX MNXR96230.
- Acetyl-CoA + 3-Methyl-2-oxobutanoate + H2O → H+ + 3-Carboxy-3-hydroxy-4-methylpentanoate + CoA in the cytoplasm. 2-isopropylmalate synthase (EC 2.3.3.13), encoded by G_CUJ00658__46__1 or G_CUJ77242__46__1. Rhea 21527, 21525; KEGG R01213; MetaNetX MNXR100879.
- 2-Isopropylmaleate + H2O ⇌ 3-Carboxy-3-hydroxy-4-methylpentanoate in the cytoplasm. 2-isopropylmalate hydratase (EC 4.2.1.33), encoded by (G_CUJ62390__46__1 or G_CUJ39648__46__1) and (G_CUJ39627__46__1 or G_CUJ62371__46__1). Rhea 16293, 16295; KEGG R03968; MetaNetX MNXR100826.
- 3-Methyl-2-oxobutanoate + L-Alanine ⇌ L-Valine + Pyruvate in the cytoplasm. Valine-pyruvate aminotransferase (EC 2.6.1.66), encoded by G_CUJ13779__46__1. Rhea 22915, 22914; KEGG R01215; MetaNetX MNXR105217.
- H+ + 2-Oxobutanoate + Pyruvate → (S)-2-Aceto-2-hydroxybutanoate + CO2 in the cytoplasm. 2-aceto-2-hydroxybutanoate synthase (EC 2.2.1.6), encoded by (G_CUJ47121__46__1 or G_CUJ47121__46__1) and G_CUJ47105__46__1. Rhea 27657, 27655; KEGG R08648; MetaNetX MNXR95260.
- H+ + (S)-2-Aceto-2-hydroxybutanoate + NADPH ⇌ NADP+ + (R)-2,3-Dihydroxy-3-methylpentanoate in the cytoplasm. Ketol-acid reductoisomerase (2-Acetolactate) (EC 1.1.1.86), encoded by G_CUJ47088__46__1. Rhea 13496, 13494; MetaNetX MNXR100902.
- (R)-2,3-Dihydroxy-3-methylpentanoate → H2O + (S)-3-Methyl-2-oxopentanoate in the cytoplasm. Dihydroxy-acid dehydratase (2,3-dihydroxy-3-methylpentanoate) (EC 4.2.1.9), encoded by G_CUI74880__46__1 or G_CUI41917__46__1 or G_CUJ77254__46__1. Rhea 27694, 27696; KEGG R05070; MetaNetX MNXR97359.
- H+ + 2 Pyruvate → (S)-2-Acetolactate + CO2 in the cytoplasm. Acetolactate synthase (EC 2.2.1.6), encoded by (G_CUJ47121__46__1 or G_CUJ47121__46__1) and G_CUJ47105__46__1. Rhea 25252, 25251; KEGG R00226; MetaNetX MNXR95271.
- (R)-2,3-Dihydroxy-3-methylbutanoate + NADP+ ⇌ H+ + (S)-2-Acetolactate + NADPH in the cytoplasm. Ketol-acid reductoisomerase (2,3-dihydroxy-3-methylbutanoate) (EC 1.1.1.86, 1.1.1.383), encoded by G_CUJ47088__46__1. Rhea 22070, 22068; KEGG R04439; MetaNetX MNXR97523.
- (R)-2,3-Dihydroxy-3-methylbutanoate → 3-Methyl-2-oxobutanoate + H2O in the cytoplasm. Dihydroxy-acid dehydratase (2,3-dihydroxy-3-methylbutanoate) (EC 4.2.1.9), encoded by G_CUI74880__46__1 or G_CUI41917__46__1 or G_CUJ77254__46__1. Rhea 24810, 24811; KEGG R04441; MetaNetX MNXR97358.
- 3-Carboxy-2-hydroxy-4-methylpentanoate ⇌ 2-Isopropylmaleate + H2O in the cytoplasm. 3-isopropylmalate dehydratase (EC 4.2.1.33), encoded by (G_CUJ39648__46__1 or G_CUJ62390__46__1) and (G_CUJ39627__46__1 or G_CUJ62371__46__1). Rhea 10679, 10677; KEGG R04001; MetaNetX MNXR100827.
- L-Threonine → Ammonium + 2-Oxobutanoate in the cytoplasm. L-threonine deaminase (EC 4.3.1.19), encoded by G_CUJ73990__46__1 or G_CUI39786__46__1 or G_CUJ57273__46__1. Rhea 22108, 22111; KEGG R00996; MetaNetX MNXR104714.

Genes: G_CUJ59505__46__1, G_CUJ23975__46__1, G_CUJ63823__46__1, G_CUJ62390__46__1, G_CUJ39648__46__1, G_CUJ39627__46__1, G_CUJ62371__46__1, G_CUJ47121__46__1, G_CUJ47105__46__1, G_CUI74880__46__1, G_CUI41917__46__1, G_CUJ77254__46__1, G_CUJ39604__46__1, G_CUJ73219__46__1, G_CUJ47088__46__1, G_CUJ00658__46__1, G_CUJ77242__46__1, G_CUJ73990__46__1, G_CUI39786__46__1, G_CUJ57273__46__1, G_CUJ13779__46__1